# Pyrimidine metabolism - Campylobacter sp. GTC17093
KEGG pathway camq00240
Organism: Campylobacter sp. GTC17093
Genes are placed on KEGG's reference pathway by orthology. The organism may not use every step.
Only part of this genome's gene assignments is listed here.
Class: Metabolism > Nucleotide metabolism

## Reactions
  Orotate + 5-Phospho-alpha-D-ribose 1-diphosphate <=> Orotidine 5'-phosphate. Orotidine 5'-phosphate + Diphosphate <=> Orotate + 5-Phospho-alpha-D-ribose 1-diphosphate (R01870, EC 2.4.2.10). Catalysed by orotate phosphoribosyltransferase: pyrE (GTC17093_09740).
  dTMP => dTDP. ATP + dTMP <=> ADP + dTDP (R02094, EC 2.7.4.9). Catalysed by dTMP kinase: tmk (GTC17093_13030).
  dUMP => dUDP. ATP + dUMP <=> ADP + dUDP (R02098, EC 2.7.4.9). Catalysed by dTMP kinase: tmk.
  dCTP => dUTP. dCTP + H2O <=> dUTP + Ammonia (R02325, EC 3.5.4.13). Catalysed by dCTP deaminase: dcd (GTC17093_11660).
